SRR9274614.asm1 (Gibbons-Lab/2021_microbiome_course_data): Butanoate metabolism
Organism: an organism or community that the file does not name
11 reactions and 9 genes.
The model file names no subsystems; reactions are grouped by the subsystem or pathway that their identifiers have in BiGG, VMH, KEGG or MetaCyc, so a group may be only a fragment of its pathway.

1. AAAN
   Acetaldehyde + Acetyl-CoA + H+ + NADH <-> S-acetoin + CoA + NAD+  (cytosol)
   Genes: k141_90_14

2. Alcohol dehydrogenase (butanol) NADP depnedent, EC 1.1.1.-, 1.1.1.1, 1.1.1.188, 1.1.1.2, 1.1.1.21
   Butanol + NADP+ -> Butanal + H+ + NADPH  (cytosol)
   Genes: k141_133_337

3. Butanol synthase, EC 1.1.1.-
   Butanal + H+ + NADH <-> 1-Butanol + NAD+  (cytosol)
   Genes: k141_133_109 or k141_133_337 or k141_90_60

4. Butanol synthase (NADPH), EC 1.1.1.-, 1.1.1.1, 1.1.1.188, 1.1.1.2, 1.1.1.21
   Butanal + H+ + NADPH -> 1-Butanol + NADP+  (cytosol)
   Genes: k141_133_337 or k141_133_422

5. 3-HYDROXYBUTYRATE-DEHYDROGENASE-RXN, EC 1.1.1.30
   (R)-3-Hydroxybutanoate + NAD+ <-> Acetoacetate + H+ + NADH  (cytosol)
   Genes: k141_111_249

6. BNOCA
   Butanoyl-CoA + H+ + NADPH -> Butanal + CoA + NADP+  (cytosol)
   Genes: k141_133_337

7. Butyryl-coA reductase (NADH), EC 1.2.1.10, 1.2.1.57, 1.2.1.87
   Butanoyl-CoA + H+ + NADH -> Butanal + CoA + NAD+  (cytosol)
   Genes: k141_133_337

8. R R  butanediol dehydrogenase, EC 1.1.1.4
   R R 2 3 Butanediol + NAD+ <-> R Acetoin + H+ + NADH  (cytosol)
   Genes: k141_133_335

9. Butyrate kinase, EC 2.7.2.7
   ATP + Butyrate (n-C4:0) <-> ADP + Butanoyl phosphate  (cytosol)

10. Phosphate butyryltransferase, EC 2.3.1.19
   Butanoyl-CoA + Phosphate <-> Butanoyl phosphate + CoA  (cytosol)
   Genes: k141_111_129

11. HCO3 equilibration reaction, EC 4.2.1.1
   CO2 + H2O <-> H+ + Bicarbonate  (cytosol)
   Genes: k141_133_31 (can also be spontaneous)